One subsystem of KBase model GCF_000016165.1, a genome-scale metabolic model of Desulforamulus reducens MI-1: 36 reactions and 36 genes.
The model file names no subsystems; reactions are grouped by the subsystem or pathway that their identifiers have in BiGG, VMH, KEGG or MetaCyc, so a group may be only a fragment of its pathway.

1. ATP:AMP phosphotransferase, EC 2.7.4.3
   ATP + AMP + H+ ⇌ 2 ADP  (cytosol)
   Genes: DRED_RS09205

2. Adenine aminohydrolase, EC 3.5.4.2
   H2O + H+ + Adenine → NH3 + HYXN  (cytosol)
   Genes: DRED_RS14770

3. IMP:diphosphate phospho-D-ribosyltransferase, EC 2.4.2.8
   PRPP + HYXN → PPi + H+ + IMP  (cytosol)
   Genes: DRED_RS12645

4. IMP:L-aspartate ligase (GDP-forming), EC 6.3.4.4
   GTP + L-Aspartate + IMP → Phosphate + GDP + 2 H+ + Adenylosuccinate  (cytosol)
   Genes: DRED_RS17540

5. N6-(1,2-dicarboxyethyl)AMP AMP-lyase (fumarate-forming), EC 4.3.2.2
   Adenylosuccinate ⇌ AMP + Fumarate  (cytosol)
   Genes: DRED_RS12615

6. 1-(5'-Phosphoribosyl)-5-amino-4-(N-succinocarboxamide)-imidazole AMP-lyase, EC 4.3.2.2
   SAICAR ⇌ H+ + Fumarate + AICAR  (cytosol)
   Genes: DRED_RS12615

7. 10-Formyltetrahydrofolate:5'-phosphoribosyl-5-amino-4-imidazolecarboxamide formyltransferase, EC 2.1.2.3
   10-Formyltetrahydrofolate + AICAR ⇌ Tetrahydrofolate + FAICAR  (cytosol)
   Genes: DRED_RS12575

8. 10-Formyltetrahydrofolate:5'-phosphoribosylglycinamide formyltransferase, EC 2.1.2.2
   10-Formyltetrahydrofolate + GAR ⇌ H+ + Tetrahydrofolate + N-Formyl-GAR  (cytosol)
   Genes: DRED_RS12580

9. 5'-Phosphoribosylformylglycinamide:L-glutamine amido-ligase (ADP-forming), EC 6.3.5.3
   H2O + ATP + L-Glutamine + N-Formyl-GAR → ADP + Phosphate + L-Glutamate + H+ + 5'-Phosphoribosylformylglycinamidine  (cytosol)
   Genes: DRED_RS12600 and DRED_RS12605 and DRED_RS12595

10. 2-(Formamido)-N1-(5-phosphoribosyl)acetamidine cyclo-ligase (ADP-forming), EC 6.3.3.1
   ATP + 5'-Phosphoribosylformylglycinamidine ⇌ ADP + Phosphate + H+ + AIR  (cytosol)
   Genes: DRED_RS12585

11. IMP 1,2-hydrolase (decyclizing), EC 2.1.2.3, 3.5.4.10
   H2O + IMP ⇌ FAICAR  (cytosol)
   Genes: DRED_RS12575

12. IMP:NAD+ oxidoreductase, EC 1.1.1.205
   H2O + NAD + IMP ⇌ NADH + H+ + XMP  (cytosol)
   Genes: DRED_RS10170

13. Xanthosine-5'-phosphate:L-glutamine amido-ligase (AMP-forming), EC 6.3.5.2
   H2O + ATP + L-Glutamine + XMP → PPi + AMP + L-Glutamate + 3 H+ + GMP  (cytosol)

14. ATP:GMP phosphotransferase, EC 2.7.4.8
   ATP + H+ + GMP ⇌ ADP + GDP  (cytosol)
   Genes: DRED_RS09115

15. hypoxanthine:NAD+ oxidoreductase, EC 1.17.1.4
   H2O + NAD + HYXN ⇌ NADH + H+ + XAN  (cytosol)
   Genes: (DRED_RS14795 and DRED_RS08105 and DRED_RS14765 and DRED_RS01675) or (DRED_RS14785 and DRED_RS08095 and DRED_RS14775) or (DRED_RS14790 and DRED_RS08100 and DRED_RS14780)

16. xanthine:NAD+ oxidoreductase, EC 1.1.1.204, 1.17.1.4
   H2O + NAD + XAN → NADH + H+ + Urate  (cytosol)
   Genes: DRED_RS14795 and DRED_RS14785 and DRED_RS14780 and DRED_RS08105 and DRED_RS14765 and DRED_RS14775 and DRED_RS14790 and DRED_RS08095 and DRED_RS08100 and DRED_RS01675

17. XMP:pyrophosphate phosphoribosyltransferase, EC 2.4.2.22, 2.4.2.8
   PRPP + XAN → PPi + H+ + XMP  (cytosol)
   Genes: DRED_RS12645 or DRED_RS11610

18. 1-(5-Phospho-D-ribosyl)-5-amino-4-imidazolecarboxylate carboxy-lyase, EC 4.1.1.21
   H+ + 5'-Phosphoribosyl-4-carboxy-5-aminoimidazole → CO2 + AIR  (cytosol)
   Genes: DRED_RS12620 or DRED_RS12620

19. 2'-Deoxyguanosine 5'-triphosphate:oxydized-thioredoxin 2'-oxidoreductase, EC 1.17.4.2
   GTP + trdrd → H2O + dGTP + trdox  (cytosol)
   Genes: DRED_RS13815 and DRED_RS03725

20. ATP:dGDP phosphotransferase, EC 2.7.4.6
   ATP + dGDP ⇌ ADP + dGTP  (cytosol)
   Genes: DRED_RS00685

21. rxn04457
   5-Hydroxy-2-oxo-4-ureido-2,5-dihydro-1H-imidazole-5-carboxylate → CO2 + (R)-Allantoin  (cytosol)

22. AMP:diphosphate phospho-D-ribosyltransferase, EC 2.4.2.7, 2.4.2.8
   PRPP + Adenine → PPi + AMP + H+  (cytosol)
   Genes: DRED_RS03930

23. 5-phosphoribosylamine:diphosphate phospho-alpha-D-ribosyltransferase (glutamate-amidating), EC 2.4.2.14
   H2O + L-Glutamine + PRPP → PPi + L-Glutamate + H+ + 5-Phosphoribosylamine  (cytosol)
   Genes: DRED_RS12590

24. 5-Phospho-D-ribosylamine:glycine ligase (ADP-forming), EC 6.3.4.13
   ATP + Glycine + 5-Phosphoribosylamine → ADP + Phosphate + H+ + GAR  (cytosol)
   Genes: DRED_RS12570

25. ATP:GDP phosphotransferase, EC 2.7.4.6
   ATP + GDP ⇌ ADP + GTP  (cytosol)
   Genes: DRED_RS00685

26. ATP:(d)GMP phosphotransferase, EC 2.7.4.12, 2.7.4.8
   ATP + H+ + dGMP ⇌ ADP + dGDP  (cytosol)
   Genes: DRED_RS09115

27. GMP:diphosphate 5-phospho-alpha-D-ribosyltransferase, EC 2.4.2.22, 2.4.2.7, 2.4.2.8
   PRPP + Guanine → PPi + H+ + GMP  (cytosol)
   Genes: DRED_RS12645

28. 1-(5-Phosphoribosyl)-5-amino-4-carboxyimidazole:L-aspartate ligase (ADP-forming), EC 6.3.2.6
   ATP + L-Aspartate + 5'-Phosphoribosyl-4-carboxy-5-aminoimidazole → ADP + Phosphate + H+ + SAICAR  (cytosol)
   Genes: DRED_RS12610

29. ATP:IDP phosphotransferase, EC 2.7.4.6
   ATP + IDP ⇌ ADP + ITP  (cytosol)
   Genes: DRED_RS00685

30. ADPribose ribophosphohydrolase, EC 3.6.1.-, 3.6.1.13, 3.6.1.21
   H2O + ADPribose → AMP + 2 H+ + ribose-5-phosphate  (cytosol)
   Genes: DRED_RS10145

31. ATP:sulfate adenylyltransferase, EC 2.7.7.4
   ATP + Sulfate ⇌ PPi + APS  (cytosol)
   Genes: DRED_RS03430

32. ATP:GTP 3'-diphosphotransferase, EC 2.7.6.5
   ATP + GTP ⇌ AMP + 2 H+ + Guanosine 5'-triphosphate,3'-diphosphate  (cytosol)
   Genes: DRED_RS03935

33. ATP diphosphate-lyase (cyclizing; 3',5'-cyclic-AMP-forming), EC 4.6.1.1
   ATP → PPi + H+ + cAMP  (cytosol)
   Genes: DRED_RS16455 or DRED_RS16455

34. ATP:dAMP phosphotransferase, EC 2.7.4.11, 2.7.4.3
   ATP + H+ + dAMP ⇌ ADP + dADP  (cytosol)
   Genes: DRED_RS09205

35. ATP:dADP phosphotransferase, EC 2.7.4.6
   ATP + dADP ⇌ ADP + dATP  (cytosol)
   Genes: DRED_RS00685

36. 2'-Deoxyadenosine 5'-triphosphate:oxydized-thioredoxin 2'-oxidoreductase, EC 1.17.4.2
   ATP + trdrd → H2O + dATP + trdox  (cytosol)
   Genes: DRED_RS13815 and DRED_RS03725

Genes: DRED_RS12645, DRED_RS12615, DRED_RS14795, DRED_RS08105, DRED_RS14765, DRED_RS01675, DRED_RS14785, DRED_RS08095, DRED_RS14775, DRED_RS14790, DRED_RS08100, DRED_RS14780, DRED_RS09205, DRED_RS14770, DRED_RS12620, DRED_RS13815, DRED_RS03725, DRED_RS03930, DRED_RS12590, DRED_RS00685, DRED_RS17540, DRED_RS09115, DRED_RS12610, DRED_RS11610, DRED_RS12575, DRED_RS10145, DRED_RS12570, DRED_RS03430, DRED_RS03935, DRED_RS16455, DRED_RS12585, DRED_RS10170, DRED_RS12600, DRED_RS12605, DRED_RS12595, DRED_RS12580

Subsystem: Purine metabolism